One subsystem of ViNE (diCenzo-GC/ViNE_Reconstruction), a genome-scale metabolic model of an organism or community that the file does not name: 5 reactions and 19 genes.

reaction | equation | compartment | EC | gene rule | PMID
glutathione peroxidase | 2 Leave_GLUTATHIONE[C] + Leave_HYDROGEN-PEROXIDE[C] => 2 Leave_WATER[C] + Leave_OXIDIZED-GLUTATHIONE[C] | C | - | Leave_MtrunA17Chr8g0386721 or Leave_MtrunA17Chr7g0259611 or Leave_MtrunA17Chr7g0259601 or Leave_MtrunA17Chr4g0010701 or Leave_MtrunA17Chr8g0386731 or Leave_MtrunA17Chr5g0397561 or Leave_MtrunA17Chr5g0397601 or Leave_MtrunA17Chr3g0087501 | -
glutathione peroxidase | 2 Leave_GLUTATHIONE[H] + Leave_HYDROGEN-PEROXIDE[H] => 2 Leave_WATER[H] + Leave_OXIDIZED-GLUTATHIONE[H] | H | - | Leave_MtrunA17Chr8g0386721 or Leave_MtrunA17Chr7g0259611 or Leave_MtrunA17Chr7g0259601 or Leave_MtrunA17Chr4g0010701 or Leave_MtrunA17Chr8g0386731 or Leave_MtrunA17Chr1g0150061 or Leave_MtrunA17Chr5g0397561 or Leave_MtrunA17Chr5g0397601 or Leave_MtrunA17Chr3g0087501 | -
glutathione peroxidase | 2 Root_GLUTATHIONE[C] + Root_HYDROGEN-PEROXIDE[C] => 2 Root_WATER[C] + Root_OXIDIZED-GLUTATHIONE[C] | C | - | Root_MtrunA17Chr8g0386721 or Root_MtrunA17Chr7g0259611 or Root_MtrunA17Chr7g0259601 or Root_MtrunA17Chr4g0010701 or Root_MtrunA17Chr8g0386731 or Root_MtrunA17Chr5g0397561 or Root_MtrunA17Chr5g0397601 or Root_MtrunA17Chr3g0087501 | -
glutathione peroxidase | 2 Root_GLUTATHIONE[H] + Root_HYDROGEN-PEROXIDE[H] => 2 Root_WATER[H] + Root_OXIDIZED-GLUTATHIONE[H] | H | - | Root_MtrunA17Chr8g0386721 or Root_MtrunA17Chr7g0259611 or Root_MtrunA17Chr7g0259601 or Root_MtrunA17Chr4g0010701 or Root_MtrunA17Chr8g0386731 or Root_MtrunA17Chr1g0150061 or Root_MtrunA17Chr5g0397561 or Root_MtrunA17Chr5g0397601 or Root_MtrunA17Chr3g0087501 | -
glutathione peroxidase | NoduleIII_HYDROGEN-PEROXIDE[C] + 2 NoduleIII_GLUTATHIONE[C] => 2 NoduleIII_WATER[C] + NoduleIII_OXIDIZED-GLUTATHIONE[C] | C | - | NoduleIII_MtrunA17Chr8g0386721 | -

Genes: Leave_MtrunA17Chr8g0386721, Leave_MtrunA17Chr7g0259611, Leave_MtrunA17Chr7g0259601, Leave_MtrunA17Chr4g0010701, Leave_MtrunA17Chr8g0386731, Leave_MtrunA17Chr5g0397561, Leave_MtrunA17Chr5g0397601, Leave_MtrunA17Chr3g0087501, Leave_MtrunA17Chr1g0150061, Root_MtrunA17Chr8g0386721, Root_MtrunA17Chr7g0259611, Root_MtrunA17Chr7g0259601, Root_MtrunA17Chr4g0010701, Root_MtrunA17Chr8g0386731, Root_MtrunA17Chr5g0397561, Root_MtrunA17Chr5g0397601, Root_MtrunA17Chr3g0087501, Root_MtrunA17Chr1g0150061, NoduleIII_MtrunA17Chr8g0386721

Subsystem: glutathione redox reactions I